# Cardiolipin Biosynthesis CL(18:1(11Z)/18:1(11Z)/18:1(9Z)/22:5(7Z,10Z,13Z,16Z,19Z)) (SMP0028554, PW029431)

Organism: Homo sapiens
Category: Metabolic

## Description
Cardiolipin (CL) is an important component of the inner mitochondrial membrane where it constitutes about 20% of the total lipid composition. It is essential for the optimal function of numerous enzymes that are involved in mitochondrial energy metabolism. (Wikipedia) Cardiolipin biosynthesis occurs mainly in the mitochondria, but there also exists an alternative synthesis route for CDP-diacylglycerol that takes place in the endoplasmic reticulum. This second route may supplement this pathway. All membrane-localized enzymes are coloured dark green in the image. First, dihydroxyacetone phosphate (or glycerone phosphate) from glycolysis is used by the cytosolic enzyme glycerol-3-phosphate dehydrogenase [NAD(+)] to synthesize sn-glycerol 3-phosphate. Second, the mitochondrial outer membrane enzyme glycerol-3-phosphate acyltransferase esterifies an acyl-group to the sn-1 position of sn-glycerol 3-phosphate to form 1-acyl-sn-glycerol 3-phosphate (lysophosphatidic acid or LPA). Third, the enzyme 1-acyl-sn-glycerol-3-phosphate acyltransferase converts LPA into phosphatidic acid (PA or 1,2-diacyl-sn-glycerol 3-phosphate) by esterifying an acyl-group to the sn-2 position of the glycerol backbone. PA is then transferred to the inner mitochondrial membrane to continue cardiolipin synthesis. Fourth, magnesium-dependent phosphatidate cytidylyltransferase catalyzes the conversion of PA into CDP-diacylglycerol. Fifth, CDP-diacylglycerol--glycerol-3-phosphate 3-phosphatidyltransferase synthesizes phosphatidylglycerophosphate (PGP). Sixth, phosphatidylglycerophosphatase and protein-tyrosine phosphatase dephosphorylates PGP to form phosphatidylglycerol (PG). Last, cardiolipin synthase catalyzes the synthesis of cardiolipin by transferring a phosphatidyl group from a second CDP-diacylglycerol to PG. It requires a divalent metal cation cofactor.

## Steps
1. NADH + Dihydroxyacetone phosphate + Hydrogen Ion => NAD + Glycerol 3-phosphate; catalyst: Glycerol-3-phosphate dehydrogenase [NAD(+)], cytoplasmic (GPD1)
2. Glycerol 3-phosphate + cis-Vaccenoyl-CoA => Coenzyme A + LPA(18:1(11Z)/0:0); catalyst: Glycerol-3-phosphate acyltransferase 1, mitochondrial (GPAM)
3. LPA(18:1(11Z)/0:0) + cis-Vaccenoyl-CoA => Coenzyme A + PA(18:1(11Z)/18:1(11Z)); catalyst: 1-acyl-sn-glycerol-3-phosphate acyltransferase epsilon (AGPAT5)
4. Cytidine triphosphate + PA(18:1(11Z)/18:1(11Z)) => Pyrophosphate + CDP-DG(18:1(11Z)/18:1(11Z)); catalyst: Phosphatidate cytidylyltransferase 2 (CDS2); EC 2.7.7.41
5. CDP-DG(18:1(11Z)/18:1(11Z)) + Glycerol 3-phosphate => Cytidine monophosphate + PGP(18:1(11Z)/18:1(11Z)); catalyst: CDP-diacylglycerol--glycerol-3-phosphate 3-phosphatidyltransferase, mitochondrial (PGS1); EC 2.7.8.5
6. Water + PGP(18:1(11Z)/18:1(11Z)) => Phosphate + PG(18:1(11Z)/18:1(11Z)); catalyst: Phosphatidylglycerophosphatase and protein-tyrosine phosphatase 1 (PTPMT1)
7. CDP-DG(18:1(9Z)/22:5(7Z,10Z,13Z,16Z,19Z)) + PG(18:1(11Z)/18:1(11Z)) => Cytidine monophosphate + CL(18:1(11Z)/18:1(11Z)/18:1(9Z)/22:5(7Z,10Z,13Z,16Z,19Z)); catalyst: Cardiolipin synthase (CRLS1)

## Linked pathways
Glycolysis via Dihydroxyacetone phosphate

## Proteins
Phosphatidate cytidylyltransferase 2 (CDS2, O95674); Cardiolipin synthase (CRLS1, Q9UJA2); CDP-diacylglycerol--glycerol-3-phosphate 3-phosphatidyltransferase, mitochondrial (PGS1, Q32NB8); Glycerol-3-phosphate acyltransferase 1, mitochondrial (GPAM, Q9HCL2); Glycerol-3-phosphate dehydrogenase [NAD(+)], cytoplasmic (GPD1, P21695); Phosphatidylglycerophosphatase and protein-tyrosine phosphatase 1 (PTPMT1, Q8WUK0); 1-acyl-sn-glycerol-3-phosphate acyltransferase epsilon (AGPAT5, Q9NUQ2)

## Metabolites
CDP-DG(18:1(11Z)/18:1(11Z)); CDP-DG(18:1(9Z)/22:5(7Z,10Z,13Z,16Z,19Z)); CL(18:1(11Z)/18:1(11Z)/18:1(9Z)/22:5(7Z,10Z,13Z,16Z,19Z)); Coenzyme A; Cytidine monophosphate; Cytidine triphosphate; Dihydroxyacetone phosphate; Glycerol 3-phosphate; Hydrogen Ion; LPA(18:1(11Z)/0:0); NAD; NADH; PA(18:1(11Z)/18:1(11Z)); PG(18:1(11Z)/18:1(11Z)); PGP(18:1(11Z)/18:1(11Z)); Phosphate; Pyrophosphate; Water; cis-Vaccenoyl-CoA

## References
PMID 16678169, PMID 21173190, PMID 22409430, PMID 18238778, PMID 16460752, PMID 24549054, PMID 7772607, PMID 14702039, PMID 17974005